Histidine metabolism in Parabacteroides merdae ATCC 43184
Subsystem of . (ModelSEED/MicrobiomeNotebooks), a genome-scale metabolic model of Parabacteroides merdae ATCC 43184. It holds 15 reactions and 14 genes.
The model file names no subsystems; reactions are grouped by the subsystem or pathway that their identifiers have in BiGG, VMH, KEGG or MetaCyc, so a group may be only a fragment of its pathway.

reaction | equation | compartment | EC | gene rule | PMID
rxn02320_c0: 5-Amino-2-oxopentanoate:2-oxoglutarate aminotransferase | 2-Oxoglutarate + L-histidinol-phosphate ⇌ L-Glutamate + imidazole acetol-phosphate | cytosol | 2.6.1.9 | JJMMAK_05405 | -
rxn01641_c0: 5-Formiminotetrahydrofolate:L-glutamate N-formiminotransferase | L-Glutamate + 5-Formiminotetrahydrofolate ⇌ Tetrahydrofolate + N-Formimino-L-glutamate | cytosol | 2.1.2.5 | JJMMAK_17750 or JJMMAK_17750 | -
rxn00789_c0: 1-(5-phospho-D-ribosyl)-ATP:diphosphate phospho-alpha-D-ribosyl-transferase | ATP + PRPP → PPi + H+ + Phosphoribosyl-ATP | cytosol | 2.4.2.17 | JJMMAK_05395 or JJMMAK_05395 | -
rxn02834_c0: Phosphoribosyl-ATP pyrophosphohydrolase | H2O + Phosphoribosyl-ATP → PPi + 2 H+ + Phosphoribosyl-AMP | cytosol | 3.6.1.31 | JJMMAK_10065 | -
rxn02835_c0: 1-(5-phospho-D-ribosyl)-AMP 1,6-hydrolase | H2O + Phosphoribosyl-AMP ⇌ phosphoribosylformiminoaicar-phosphate | cytosol | 3.5.4.19 | JJMMAK_10065 | -
rxn03175_c0: N-(5'-Phospho-D-ribosylformimino)-5-amino-1- (5''-phospho-D-ribosyl)-4-imidazolecarboxamide ketol-isomerase | H+ + phosphoribosylformiminoaicar-phosphate ⇌ phosphoribulosylformimino-AICAR-phosphate | cytosol | 5.3.1.16 | JJMMAK_10055 | -
rxn03135_c0: Imidazole-glycerol-3-phosphate synthase | L-Glutamine + phosphoribulosylformimino-AICAR-phosphate → L-Glutamate + 2 H+ + D-erythro-imidazol-glycerol-phosphate + AICAR | cytosol | 2.4.2.-, 4.1.3.-, 4.3.2.10 | JJMMAK_10050 and JJMMAK_10060 and JJMMAK_10060 | -
rxn02473_c0: D-erythro-1-(Imidazol-4-yl)glycerol 3-phosphate hydro-lyase | D-erythro-imidazol-glycerol-phosphate → H2O + imidazole acetol-phosphate | cytosol | 4.2.1.19 | JJMMAK_05410 | -
rxn02160_c0: L-Histidinol-phosphate phosphohydrolase | H2O + L-histidinol-phosphate → Phosphate + L-Histidinol | cytosol | 3.1.3.15 | JJMMAK_03010 or JJMMAK_05410 | -
rxn02159_c0: L-Histidinol:NAD+ oxidoreductase | NAD + L-Histidinol ⇌ NADH + H+ + L-Histidinal | cytosol | 1.1.1.23 | JJMMAK_05400 | -
rxn00863_c0: L-Histidinal:NAD+ oxidoreductase | H2O + NAD + L-Histidinal → NADH + 2 H+ + L-Histidine | cytosol | 1.1.1.23 | JJMMAK_05400 | -
rxn00867_c0: L-histidine ammonia-lyase (urocanate-forming) | L-Histidine → NH3 + Urocanate | cytosol | 4.3.1.3 | JJMMAK_17765 | -
rxn02085_c0: 4,5-Dihydro-4-oxo-5-imidazolepropanoate hydro-lyase | H+ + 4-Imidazolone-5-propanoate ⇌ H2O + Urocanate | cytosol | 4.2.1.49 | JJMMAK_17745 | -
rxn01642_c0: 4-imidazolone-5-propanoate amidohydrolase | H2O + H+ + 4-Imidazolone-5-propanoate → N-Formimino-L-glutamate | cytosol | 3.5.2.7 | JJMMAK_17755 | -
rxn02853_c0: Imidazole acetaldehyde:NAD+ oxidoreductase | H2O + NAD + Imidazole acetaldehyde → NADH + 2 H+ + 4-Imidazoleacetate | cytosol | 1.2.1.3 | JJMMAK_05115 | -

Genes: JJMMAK_05405, JJMMAK_17765, JJMMAK_05395, JJMMAK_03010, JJMMAK_05410, JJMMAK_05400, JJMMAK_10065, JJMMAK_10055, JJMMAK_17755, JJMMAK_10050, JJMMAK_10060, JJMMAK_05115, JJMMAK_17745, JJMMAK_17750